One subsystem of Path2Models BMID000000140438, a genome-scale metabolic model of Paenibacillus polymyxa (strain SC2): 17 reactions and 10 genes.
The model assigns no subsystems; reactions are grouped by the KEGG pathway of their KEGG reaction, so a group may be only a fragment of its pathway. Arrows are two-way because the pipeline did not curate directions.

reaction | equation | compartment | EC | gene rule | PMID
ATP:pyridoxal 5'-phosphotransferase | H(+) + pyridoxamine 5'-phosphate(1-) + ADP ⇌ ATP + pyridoxaminium(1+) | intracellular | 2.7.1.35 | PPSC2_c4644 | -
pyridoxamine-5'-phosphate phosphohydrolase | H2O + pyridoxamine 5'-phosphate(1-) ⇌ pyridoxaminium(1+) + phosphate | intracellular | 3.1.3.74 | PPSC2_c4644 | -
ATP:pyridoxine 5'-phosphotransferase | H(+) + pyridoxine 5'-phosphate(2-) + ADP ⇌ ATP + pyridoxine | intracellular | 2.7.1.-, 2.7.1.35 | PPSC2_c4644 | -
pyridoxine-5'-phosphate phosphohydrolase | H2O + pyridoxine 5'-phosphate(2-) ⇌ pyridoxine + phosphate | intracellular | 3.1.3.74 | PPSC2_c4644 | -
Pyridoxine 5-phosphate:oxygen oxidoreductase | dioxygen + pyridoxine 5'-phosphate(2-) ⇌ pyridoxal 5'-phosphate + hydrogen peroxide | intracellular | 1.4.3.5 | - | -
Pyridoxal 5-phosphate synthase | H(+) + pyridoxal 5'-phosphate + 3 H2O + L-glutamate + phosphate ⇌ D-ribulose 5-phosphate(2-) + L-glutamine zwitterion + D-glyceraldehyde 3-phosphate | intracellular | 4.3.3.6 | PPSC2_c0091 or PPSC2_c0090 | -
ATP:pyridoxal 5'-phosphotransferase | H(+) + pyridoxal 5'-phosphate + ADP ⇌ ATP + pyridoxal | intracellular | 2.7.1.35 | PPSC2_c4644 | -
pyridoxal-5'-phosphate phosphohydrolase | pyridoxal + phosphate ⇌ pyridoxal 5'-phosphate + H2O | intracellular | 3.1.3.74 | PPSC2_c4644 | -
Pyridoxamine-5'-phosphate:2-oxoglutarate aminotransferase | pyruvate + pyridoxamine 5'-phosphate(1-) ⇌ D-alanine zwitterion + pyridoxal 5'-phosphate | intracellular | 2.6.1.54, 4.1.3.38 | MetaCyc_GBY1_2384_MONOMER | -
Pyridoxamine-5'-phosphate:oxygen oxidoreductase (deaminating) | H2O + pyridoxamine 5'-phosphate(1-) + dioxygen ⇌ NH4(+) + pyridoxal 5'-phosphate + hydrogen peroxide | intracellular | 1.4.3.5 | MetaCyc_GBY1_794_MONOMER | -
R07406 | 2 H(+) + (2S)-2-amino-3-oxo-4-(phosphonatooxy)butanoate ⇌ 3-ammonio-2-oxopropyl phosphate(1-) + CO(2) | intracellular | 1.1.1.262 | - | -
pyridoxine 5'-phosphate synthase | H(+) + 2 H2O + pyridoxine 5'-phosphate(2-) + phosphate ⇌ 3-ammonio-2-oxopropyl phosphate(1-) + 1-deoxy-D-xylulose 5-phosphate(2-) | intracellular | 2.6.99.2 | - | -
O-Phospho-4-hydroxy-L-threonine phospho-lyase (adding water) | H2O + 4-(phosphonooxy)-L-threonine ⇌ 4-hydroxy-L-threonine + phosphate | intracellular | 4.2.3.1 | PPSC2_c3897 | -
O-Phospho-4-hydroxy-L-threonine:2-oxoglutarate aminotransferase | 2-oxoglutarate + 4-(phosphonooxy)-L-threonine ⇌ (R)-3-hydroxy-2-oxo-4-(phosphonatoooxy)butanoate + L-glutamate | intracellular | 2.6.1.52 | PPSC2_c1532 or MetaCyc_GBY1_1615_MONOMER | -
4-phospho-D-erythronate:NAD+ 2-oxidoreductase | H(+) + NADH(2-) + (R)-3-hydroxy-2-oxo-4-(phosphonatoooxy)butanoate ⇌ 4-O-phosphonato-D-erythronate(3-) + NAD(+) | intracellular | 1.1.1.290 | MetaCyc_GBY1_3248_MONOMER | -
D-erythrose 4-phosphate:NAD+ oxidoreductase | H2O + D-erythrose 4-phosphate(2-) + NAD(+) ⇌ 2 H(+) + NADH(2-) + 4-O-phosphonato-D-erythronate(3-) | intracellular | 1.2.1.72 | MetaCyc_GBY1_207_MONOMER | -
NAD-dependent threonine 4-phosphate dehydrogenase | 2 H(+) + NADH(2-) + (2S)-2-amino-3-oxo-4-(phosphonatooxy)butanoate ⇌ 4-(phosphonooxy)-L-threonine + NAD(+) | intracellular | 1.1.1.262 | - | -

Genes: PPSC2_c0091, PPSC2_c0090, PPSC2_c4644, PPSC2_c3897, PPSC2_c1532, MetaCyc_GBY1_1615_MONOMER, MetaCyc_GBY1_2384_MONOMER, MetaCyc_GBY1_3248_MONOMER, MetaCyc_GBY1_207_MONOMER, MetaCyc_GBY1_794_MONOMER

Subsystem: Vitamin B6 metabolism